One subsystem of 139 (SBRG/bigg_models), a genome-scale metabolic model of an organism or community that the file does not name: 9 reactions and 10 genes.

1. Glycolaldehyde dehydrogenase, EC 1.2.1.21
   NAD+ + H2O + Glycolaldehyde -> Glycolate + NADH + 2 H+  (cytosol)
   Genes: aldA

2. Aminomethyltransferase, EC 2.1.2.10
   H+ + 5-Formyltetrahydrofolate -> 5,10-Methenyltetrahydrofolate + H2O  (cytosol)
   Genes: ECO111_3649

3. Methenyltetrahydrofolate cyclohydrolase, EC 1.5.1.15, 3.5.4.9
   5,10-Methenyltetrahydrofolate + H2O <-> H+ + 10-Formyltetrahydrofolate  (cytosol)
   Genes: ECO111_0561

4. Formyltetrahydrofolate deformylase, EC 3.5.1.10
   10-Formyltetrahydrofolate + H2O -> 5,6,7,8-Tetrahydrofolate + H+ + Formate  (cytosol)
   Genes: ECO111_1560

5. Formate-tetrahydrofolate ligase, EC 6.3.4.3
   5,6,7,8-Tetrahydrofolate + Formate + ATP -> ADP + 10-Formyltetrahydrofolate + Phosphate  (cytosol)

6. Glycine Cleavage System, EC 1.4.4.2, 1.8.1.4, 2.1.2.10
   5,6,7,8-Tetrahydrofolate + Glycine + NAD+ -> CO2 + NADH + Ammonium + 5,10-Methylenetetrahydrofolate  (cytosol)
   Genes: ECO111_3642 and ECO111_3641 and ECO111_3643 and ECO111_0117

7. Methylenetetrahydrofolate dehydrogenase (NADP), EC 1.5.1.5
   NADP+ + 5,10-Methylenetetrahydrofolate <-> NADPH + 5,10-Methenyltetrahydrofolate  (cytosol)
   Genes: ECO111_0561

8. Tetrahydrofolate aminomethyltransferase, EC 2.1.2.10
   5,10-Methenyltetrahydrofolate + H2O -> H+ + 5-Formyltetrahydrofolate  (cytosol)
   Genes: ECO111_3277

9. 5,10-methylenetetrahydrofolate reductase (NADH), EC 1.5.1.20
   2 H+ + NADH + 5,10-Methylenetetrahydrofolate -> 5-Methyltetrahydrofolate + NAD+  (cytosol)
   Genes: ECO111_4767

Genes: ECO111_3649, ECO111_1560, aldA, ECO111_3642, ECO111_3641, ECO111_3643, ECO111_0117, ECO111_0561, ECO111_4767, ECO111_3277

Subsystem: Folate Metabolism